A KEGG organism pathway
Organism: Pseudomonas sp. Y39-6 (Prokaryotes > Bacteria > other Gammaproteobacteria > Pseudomonas)
Derived from the reference map by orthology, which does not show that the pathway is active here.

## Reactions
- 3-Fluorocatechol => 2-Fluoro-cis,cis-muconate. 3-Fluorocatechol + Oxygen <=> 2-Fluoro-cis,cis-muconate (R08114, EC 1.13.11.1). Catalysed by catechol 1,2-dioxygenase: catA (HXW90_20430), catA (HXW90_26460).
- 4-Fluorocatechol => 3-Fluoro-cis,cis-muconate. 4-Fluorocatechol + Oxygen <=> 3-Fluoro-cis,cis-muconate (R08115, EC 1.13.11.1). Catalysed by catechol 1,2-dioxygenase: catA.
- 3-Fluoro-cis,cis-muconate <=> 4-Fluoromuconolactone (R08116, EC 5.5.1.1). Catalysed by muconate cycloisomerase: HXW90_26470.

This pathway is Fluorobenzoate degradation - Pseudomonas sp. Y39-6.
KEGG pathway psyq00364
Class: Metabolism > Xenobiotics biodegradation and metabolism
